SRR9205931.asm1 (Gibbons-Lab/2021_microbiome_course_data): Pentose phosphate pathway
Organism: an organism or community that the file does not name
15 reactions and 19 genes.
The model file names no subsystems; reactions are grouped by the subsystem or pathway that their identifiers have in BiGG, VMH, KEGG or MetaCyc, so a group may be only a fragment of its pathway.

1. Glucose 6-phosphate dehydrogenase, EC 1.1.1.363, 1.1.1.49
   D-Glucose 6-phosphate + NADP+ <-> 6-phospho-D-glucono-1,5-lactone + H+ + NADPH  (cytosol)
   Genes: k141_25_27

2. 6-phosphogluconolactonase, EC 3.1.1.31
   6-phospho-D-glucono-1,5-lactone + H2O -> 6-Phospho-D-gluconate + H+  (cytosol)
   Genes: k141_11_20 or k141_25_27 or k141_25_28 or k141_73_150

3. 6-phosphogluconate dehydratase, EC 4.2.1.12
   6-Phospho-D-gluconate -> 2-Dehydro-3-deoxy-D-gluconate 6-phosphate + H2O  (cytosol)
   Genes: k141_68_57

4. 2-dehydro-3-deoxy-phosphogluconate aldolase, EC 4.1.2.14, 4.1.2.55
   2-Dehydro-3-deoxy-D-gluconate 6-phosphate -> Glyceraldehyde 3-phosphate + Pyruvate  (cytosol)
   Genes: k141_61_56

5. Transaldolase, EC 2.2.1.2
   Glyceraldehyde 3-phosphate + Sedoheptulose 7-phosphate <-> D-Erythrose 4-phosphate + D-Fructose 6-phosphate  (cytosol)
   Genes: k141_20_128

6. Sedoheptulose 1,7-bisphosphate D-glyceraldehyde-3-phosphate-lyase, EC 4.1.2.13
   Sedoheptulose 1,7-bisphosphate <-> Dihydroxyacetone phosphate + D-Erythrose 4-phosphate  (cytosol)
   Genes: k141_43_51

7. Transketolase, EC 2.2.1.1
   D-Erythrose 4-phosphate + D-Xylulose 5-phosphate <-> D-Fructose 6-phosphate + Glyceraldehyde 3-phosphate  (cytosol)
   Genes: k141_11_69 or k141_11_70 or k141_56_280 or (k141_11_69 and k141_11_70)

8. Transketolase, EC 2.2.1.1
   Alpha-D-Ribose 5-phosphate + D-Xylulose 5-phosphate <-> Glyceraldehyde 3-phosphate + Sedoheptulose 7-phosphate  (cytosol)
   Genes: k141_11_69 or k141_11_70 or k141_56_280 or (k141_11_69 and k141_11_70)

9. Phosphofructokinase (s7p), EC 2.7.1.11
   ATP + Sedoheptulose 7-phosphate -> ADP + H+ + Sedoheptulose 1,7-bisphosphate  (cytosol)
   Genes: k141_68_69 or k141_74_95

10. Sedoheptulose-bisphosphatase, EC 3.1.3.11, 3.1.3.37
   H2O + Sedoheptulose 1,7-bisphosphate -> Phosphate + Sedoheptulose 7-phosphate  (cytosol)
   Genes: k141_61_6

11. Phosphogluconate dehydrogenase, EC 1.1.1.351, 1.1.1.44
   6-Phospho-D-gluconate + NADP+ -> CO2 + NADPH + D-Ribulose 5-phosphate  (cytosol)
   Genes: k141_25_26

12. Ribulose 5-phosphate 3-epimerase, EC 5.1.3.1
   D-Ribulose 5-phosphate <-> D-Xylulose 5-phosphate  (cytosol)
   Genes: k141_47_25

13. Ribose-5-phosphate isomerase, EC 5.3.1.6
   Alpha-D-Ribose 5-phosphate <-> D-Ribulose 5-phosphate  (cytosol)
   Genes: k141_56_279 or k141_68_132

14. Glucose 6 phosphate isomerase, EC 5.1.3.15, 5.3.1.9
   D-Glucose 6-phosphate <-> Beta D glucose 6 phosphate  (cytosol)
   Genes: k141_68_32

15. Beta-D-Glucose-6-phosphate NADP+ 1-oxoreductase, EC 1.1.1.363, 1.1.1.49
   Beta D glucose 6 phosphate + NADP+ -> 6-phospho-D-glucono-1,5-lactone + H+ + NADPH  (cytosol)
   Genes: k141_25_27